Transport [c, m] in Saccharomyces cerevisiae S288C
Subsystem of Model Exported from COBRA Toolbox (hongzhonglu/yeast_GEM_multi_omics_analysis), a genome-scale metabolic model of Saccharomyces cerevisiae S288C. It holds 109 reactions and 22 genes.

1. 3-hexaprenyl-4,5-dihydroxybenzoate transport
   3-hexaprenyl-4,5-dihydroxybenzoic acid (s_0212) ⇌ 3-hexaprenyl-4,5-dihydroxybenzoic acid (s_0213)  (cytoplasm)

2. ADP/ATP transporter
   ADP (s_0394) + ATP (s_0437) ⇌ ADP (s_0397) + ATP (s_0434)  (cytoplasm)
   Genes: PET9 [YBL030C] or AAC3 [YBR085W] or AAC1 [YMR056C]

3. aspartate-glutamate transporter
   L-aspartate (s_0975) + L-glutamate (s_0991) → L-aspartate (s_0973) + L-glutamate (s_0993)  (cytoplasm)
   Genes: AGC1 [YPR021C]

4. citrate transport
   citrate (s_0522) + phosphoenolpyruvate (s_1361) ⇌ citrate (s_0524) + phosphoenolpyruvate (s_1360)  (cytoplasm)
   Genes: CTP1 [YBR291C]

5. coenzyme A transport
   CoA (s_0529) → CoA (s_0532)  (cytoplasm)
   Genes: LEU5 [YHR002W]

6. CTP transport
   CMP (s_0528) + CTP (s_0539) + H+ (s_0794) → CMP (s_0526) + CTP (s_0541) + H+ (s_0799)  (cytoplasm)
   Genes: RIM2 [YBR192W]

7. CTP/CMP antiport
   CMP (s_0528) + CTP (s_0539) + 2 H+ (s_0794) → CMP (s_0526) + CTP (s_0541) + 2 H+ (s_0799)  (cytoplasm)
   Genes: RIM2 [YBR192W]

8. D-lactate transport
   (R)-lactate (s_0025) + H+ (s_0794) → (R)-lactate (s_0027) + H+ (s_0799)  (cytoplasm)

9. D-lactate/pyruvate antiport
   (R)-lactate (s_0025) + pyruvate (s_1401) ⇌ (R)-lactate (s_0027) + pyruvate (s_1399)  (cytoplasm)

10. iron (II) transport
   iron(2+) (s_0924) → iron(2+) (s_0926)  (cytoplasm)
   Genes: MRS3 [YJL133W] or MRS4 [YKR052C]

11. isopentenyl diphosphate transport
   isopentenyl diphosphate (s_0943) ⇌ isopentenyl diphosphate (s_0945)  (cytoplasm)

12. L-glutamate transport
   L-glutamate (s_0991) → L-glutamate (s_0993)  (cytoplasm)
   Genes: AGC1 [YPR021C]

13. malate transport
   (S)-malate (s_0066) + phosphate (s_1326) → (S)-malate (s_0068) + phosphate (s_1322)  (cytoplasm)
   Genes: DIC1 [YLR348C]

14. ornithine transport
   H+ (s_0794) + ornithine (s_1268) → H+ (s_0799) + ornithine (s_1266)  (cytoplasm)
   Genes: ORT1 [YOR130C]

15. pentaprenyl diphosphate transport
   pentaprenyl diphosphate (s_1311) ⇌ pentaprenyl diphosphate (s_1313)  (cytoplasm)

16. phosphate transport
   H+ (s_0794) + phosphate (s_1322) → H+ (s_0799) + phosphate (s_1326)  (cytoplasm)
   Genes: PIC2 [YER053C] or MIR1 [YJR077C]

17. succinate transport
   phosphate (s_1326) + succinate (s_1458) → phosphate (s_1322) + succinate (s_1460)  (cytoplasm)
   Genes: DIC1 [YLR348C]

18. succinate-fumarate transport
   fumarate (s_0727) + succinate (s_1458) → fumarate (s_0725) + succinate (s_1460)  (cytoplasm)
   Genes: SFC1 [YJR095W]

19. UTP transport
   FMN (s_0716) + H+ (s_0794) + UMP (s_1547) + UTP (s_1559) → FMN (s_0714) + H+ (s_0799) + UMP (s_1545) + UTP (s_1560)  (cytoplasm)
   Genes: RIM2 [YBR192W]

20. UTP/UMP antiport
   2 H+ (s_0794) + UMP (s_1547) + UTP (s_1559) → 2 H+ (s_0799) + UMP (s_1545) + UTP (s_1560)  (cytoplasm)
   Genes: RIM2 [YBR192W]

21. 2-dehydro-3-deoxy-D-arabino-heptonate7-phohsphate transport
   7-phospho-2-dehydro-3-deoxy-D-arabino-heptonic acid (s_0349) ⇌ 7-phospho-2-dehydro-3-deoxy-D-arabino-heptonic acid (s_0350)  (cytoplasm)

22. 2-dehydropantoate transport
   2-dehydropantoate (s_0149) ⇌ 2-dehydropantoate (s_0150)  (cytoplasm)

23. 2-isopropylmalate transport
   2-isopropylmalate (s_0162) ⇌ 2-isopropylmalate (s_0164)  (cytoplasm)
   Genes: OAC1 [YKL120W]

24. 2-methyl-1-butanol transport
   2-methylbutanol (s_0169) ⇌ 2-methylbutanol (s_0171)  (cytoplasm)

25. 2-methylbutanal transport
   2-methylbutanal (s_0166) ⇌ 2-methylbutanal (s_0168)  (cytoplasm)

26. 2-methylpropanal transport
   isobutyraldehyde (s_0937) ⇌ isobutyraldehyde (s_0939)  (cytoplasm)

27. 2-oxobutanoate transporter
   2-oxobutanoate (s_0178) ⇌ 2-oxobutanoate (s_0179)  (cytoplasm)
   Genes: AQR1 [YNL065W] or JEN1 [YKL217W]

28. 2-phenylethanol transport
   2-phenylethanol (s_0187) ⇌ 2-phenylethanol (s_0185)  (cytoplasm)

29. 3-carboxy-4-methyl-2-oxopentanoate transport
   (2S)-2-isopropyl-3-oxosuccinate (s_0010) ⇌ (2S)-2-isopropyl-3-oxosuccinate (s_0011)  (cytoplasm)

30. 3-methyl-2-oxopentanoate transport
   (S)-3-methyl-2-oxopentanoate (s_0056) ⇌ (S)-3-methyl-2-oxopentanoate (s_0060)  (cytoplasm)

31. 3-methylbutanal transport
   3-methylbutanal (s_0234) ⇌ 3-methylbutanal (s_0236)  (cytoplasm)
   Note: MetaNetX ID curated (PR #220)

32. 3-octaprenyl-4-hydroxybenzoate transport
   3-hexaprenyl-4-hydroxybenzoic acid (s_0215) ⇌ 3-hexaprenyl-4-hydroxybenzoic acid (s_0216)  (cytoplasm)

33. 4-aminobenzoate transport
   4-aminobenzoate (s_0271) ⇌ 4-aminobenzoate (s_0273)  (cytoplasm)

34. 4-aminobutanal transport
   4-aminobutanal (s_0274) ⇌ 4-aminobutanal (s_0275)  (cytoplasm)

35. 4-aminobutyrate transport
   gamma-aminobutyrate (s_0734) ⇌ gamma-aminobutyrate (s_0738)  (cytoplasm)

36. 4-hydroxy-2-oxoglutarate transport
   4-hydroxy-2-oxoglutarate (s_0282) ⇌ 4-hydroxy-2-oxoglutarate (s_0283)  (cytoplasm)

37. 4-hydroxybenzoate transport
   4-hydroxybenzoate (s_0286) ⇌ 4-hydroxybenzoate (s_0287)  (cytoplasm)

38. 5-aminolevulinate transport
   5-aminolevulinate (s_0315) ⇌ 5-aminolevulinate (s_0317)  (cytoplasm)

39. acetaldehyde transport
   acetaldehyde (s_0361) ⇌ acetaldehyde (s_0359)  (cytoplasm)

40. adenine transport
   adenine (s_0383) ⇌ adenine (s_0385)  (cytoplasm)

41. asparagine transport
   L-asparagine (s_0969) → L-asparagine (s_0971)  (cytoplasm)
   Genes: GNP1 [YDR508C]

42. CO2 transport
   CO2 (s_0456) ⇌ CO2 (s_0460)  (cytoplasm)

43. D-erythrose 4-phosphate transport
   D-erythrose 4-phosphate (s_0551) ⇌ D-erythrose 4-phosphate (s_0552)  (cytoplasm)

44. dhnpt transport
   7,8-dihydroneopterin (s_0343) ⇌ 7,8-dihydroneopterin (s_0344)  (cytoplasm)

45. dihydrofolate transport
   dihydrofolic acid (s_0625) ⇌ dihydrofolic acid (s_0626)  (cytoplasm)

46. dihydropteroate transport
   7,8-dihydropteroate (s_0347) ⇌ 7,8-dihydropteroate (s_0348)  (cytoplasm)
   Note: MetaNetX ID curated (PR #220)

47. dihydroxyacetone phosphate transport
   dihydroxyacetone phosphate (s_0632) ⇌ dihydroxyacetone phosphate (s_0629)  (cytoplasm)

48. ethanol transport, mitochondrial
   ethanol (s_0680) ⇌ ethanol (s_0682)  (cytoplasm)

49. farnesyl diphosphate transport
   farnesyl diphosphate (s_0190) ⇌ farnesyl diphosphate (s_0191)  (cytoplasm)

50. formate transport
   formate (s_0724) → formate (s_0722)  (cytoplasm)

51. glycerol-3-phosphate shuttle
   glycerol 3-phosphate (s_0767) ⇌ glycerol 3-phosphate (s_0770)  (cytoplasm)

52. glycine transport
   L-glycine (s_1003) ⇌ L-glycine (s_1005)  (cytoplasm)
   Genes: YMC1 [YPR058W]

53. glycoaldehyde transport
   glycolaldehyde (s_0775) ⇌ glycolaldehyde (s_0777)  (cytoplasm)

54. guanine transport
   guanine (s_0787) ⇌ guanine (s_0789)  (cytoplasm)

55. guanosine transport
   guanosine (s_0790) → guanosine (s_0792)  (cytoplasm)

56. hydroxymethylglutaryl-CoA transport
   3-hydroxy-3-methylglutaryl-CoA (s_0218) ⇌ 3-hydroxy-3-methylglutaryl-CoA (s_0221)  (cytoplasm)

57. indole-3-acetaldehyde transport
   indol-3-ylacetaldehyde (s_0850) ⇌ indol-3-ylacetaldehyde (s_0852)  (cytoplasm)

58. indole-3-acetate transport
   indole-3-acetate (s_0853) ⇌ indole-3-acetate (s_0854)  (cytoplasm)

59. isoamyl alcohol transport
   isoamylol (s_0929) ⇌ isoamylol (s_0931)  (cytoplasm)

60. isobutyl alcohol transport
   isobutanol (s_0932) ⇌ isobutanol (s_0934)  (cytoplasm)

61. L-alanine transport
   L-alanine (s_0957) → L-alanine (s_0955)  (cytoplasm)

62. L-erythro-4-hydroxyglutamate transport
   erythro-4-hydroxy-L-glutamic acid (s_0677) ⇌ erythro-4-hydroxy-L-glutamic acid (s_0678)  (cytoplasm)

63. L-isoleucine transport
   L-isoleucine (s_1018) → L-isoleucine (s_1016)  (cytoplasm)

64. L-proline transport
   L-proline (s_1035) ⇌ L-proline (s_1037)  (cytoplasm)

65. methionine transport
   L-methionine (s_1031) → L-methionine (s_1029)  (cytoplasm)
   Genes: GNP1 [YDR508C]

66. NH3 transport
   ammonium (s_0419) ⇌ ammonium (s_0421)  (cytoplasm)

67. O2 transport
   oxygen (s_1275) ⇌ oxygen (s_1278)  (cytoplasm)

68. panthetheine 4'-phosphate transport
   pantetheine 4'-phosphate (s_1307) ⇌ pantetheine 4'-phosphate (s_1308)  (cytoplasm)

69. phenylacetaldehyde transport
   phenylacetaldehyde (s_1318) ⇌ phenylacetaldehyde (s_1320)  (cytoplasm)

70. phenylalanine transport
   L-phenylalanine (s_1032) → L-phenylalanine (s_1034)  (cytoplasm)

71. protoporphyrinogen IX transport
   protoporphyrinogen (s_1384) ⇌ protoporphyrinogen (s_1385)  (cytoplasm)

72. PRPP transport
   PRPP (s_1386) ⇌ PRPP (s_1387)  (cytoplasm)

73. pyrophosphate transport
   diphosphate (s_0633) ⇌ diphosphate (s_0636)  (cytoplasm)

74. quinolinate transport
   quinolinate (s_1403) ⇌ quinolinate (s_1404)  (cytoplasm)

75. riboflavin transport
   riboflavin (s_1405) → riboflavin (s_1407)  (cytoplasm)

76. S-adenosyl-L-homocysteine transport
   S-adenosyl-L-homocysteine (s_1413) ⇌ S-adenosyl-L-homocysteine (s_1415)  (cytoplasm)

77. serine transport
   L-serine (s_1039) ⇌ L-serine (s_1042)  (cytoplasm)
   Genes: GNP1 [YDR508C]

78. threonine transport
   L-threonine (s_1045) → L-threonine (s_1047)  (cytoplasm)
   Genes: GNP1 [YDR508C]

79. tryptophan transport
   L-tryptophan (s_1048) → L-tryptophan (s_1050)  (cytoplasm)

80. tryptophol transport
   tryptophol (s_1529) ⇌ tryptophol (s_1531)  (cytoplasm)

81. tyrosine transport
   L-tyrosine (s_1051) → L-tyrosine (s_1053)  (cytoplasm)

82. valine transport
   L-valine (s_1056) ⇌ L-valine (s_1058)  (cytoplasm)

83. water diffusion
   H2O (s_0803) ⇌ H2O (s_0807)  (cytoplasm)

84. proton leak
   H+ (s_0794) → H+ (s_0799)  (cytoplasm)

85. heme a transport
   heme a (s_0811) ⇌ heme a (s_3714)  (cytoplasm)

86. Iron-sulfur clusters transporter ATM1, mitochondrial
   ATP + H2O + porphyrin ⇌ ADP + H+ + phosphate + porphyrin  (cytoplasm)
   Genes: ATM1 [YMR301C]
   Note: added after new annotation (PR #142)

87. N-acetyl-L-glutamate transport
   N-acetyl-L-glutamate (s_4173) ⇌ N-acetyl-L-glutamate (s_1192)  (cytoplasm)
   Note: added after the Biolog update (PR #149); N-acetyl-L-glutamate_N Source

88. nicotinate transport
   H+ (s_0794) + nicotinate (s_1219) ⇌ H+ (s_0799) + nicotinate (s_1221)  (cytoplasm)

89. propionyl-CoA transport
   ATP + H2O + propionyl-CoA → ADP + H+ + phosphate + propionyl-CoA  (cytoplasm)
   Note: added after Gapfilling (PR #185); unknown transporter

90. oleate transport
   oleate (s_1260) ⇌ oleate (s_3677)  (cytoplasm)

91. L-glutamine transport
   L-glutamine (s_0999) ⇌ L-glutamine (s_3755)  (cytoplasm)

92. O-acetyl-L-serine transport
   O-acetyl-L-serine (s_1234) ⇌ O-acetyl-L-serine (s_3905)  (cytoplasm)

93. hydrogen sulfide transport
   hydrogen sulfide (s_0841) ⇌ hydrogen sulfide (s_3906)  (cytoplasm)

94. L-cysteinylglycine transport
   H+ (s_0794) + L-cysteinylglycine (s_0983) ⇌ H+ (s_0799) + L-cysteinylglycine (s_3925)  (cytoplasm)

95. thiosulfate transport
   thiosulfate (s_4113) ⇌ thiosulfate (s_4010)  (cytoplasm)

96. sulphite transport
   sulphite (s_1469) ⇌ sulphite (s_4011)  (cytoplasm)

97. ethyl hexanoate transport, mitochondrial
   ethyl hexanoate (s_4212) ⇌ ethyl hexanoate (s_4221)  (cytoplasm)
   Note: added for FA ester pathways (PR #190)

98. ethyl octanoate transport, mitochondrial
   ethyl octanoate (s_4214) ⇌ ethyl octanoate (s_4222)  (cytoplasm)
   Note: added for FA ester pathways (PR #190)

99. ethyl butanoate transport, mitochondrial
   ethyl butanoate (s_4216) ⇌ ethyl butanoate (s_4223)  (cytoplasm)
   Note: added for FA ester pathways (PR #190)

100. hexyl acetate transport, mitochondrial
   hexyl acetate (s_4218) → hexyl acetate (s_4224)  (cytoplasm)
   Note: added for FA ester pathways (PR #190)

101. ethyl decanoate transport, mitochondrial
   ethyl decanoate (s_4220) → ethyl decanoate (s_4225)  (cytoplasm)
   Note: added for FA ester pathways (PR #190)

102. ethyl acetate transport, mitochondrial
   ethyl acetate (s_4231) → ethyl acetate (s_0685)  (cytoplasm)
   Note: added for FA ester pathways (PR #190)

103. 1-propyl alcohol transport, mitochondrial
   propanol (s_4235) ⇌ propanol (s_4233)  (cytoplasm)
   Note: added for FA ester pathways (PR #190)

104. methionol transport, mitochondrial
   methionol (s_4241) ⇌ methionol (s_4239)  (cytoplasm)
   Note: added for FA ester pathways (PR #190)

105. tyrosol transport, mitochondrial
   tyrosol (s_4247) ⇌ tyrosol (s_4245)  (cytoplasm)
   Note: added for FA ester pathways (PR #190)

106. ethyl propionate transport, mitochondrial
   ethyl propionate (s_4253) ⇌ ethyl propionate (s_4261)  (cytoplasm)
   Note: added for FA ester pathways (PR #190)

107. polyphosphate transport, c-m
   H+ (s_0794) + polyphosphate (s_4018) ⇌ H+ (s_0799) + polyphosphate (s_4291)  (cytoplasm)
   Note: Volatile esters and polyphosphate curation (PR #337)

108. 2-oxoadipate and 2-oxoglutarate transport
   2-oxoadipic acid (s_0177) + 2-oxoglutarate (s_0180) ⇌ 2-oxoadipic acid (s_0176) + 2-oxoglutarate (s_0182)  (cytoplasm)
   Genes: ODC2 [YOR222W] or ODC1 [YPL134C]

109. oxoglutarate/malate exchange
   (S)-malate (s_0066) + 2-oxoglutarate (s_0182) → (S)-malate (s_0068) + 2-oxoglutarate (s_0180)  (cytoplasm)
   Genes: ODC2 [YOR222W] or ODC1 [YPL134C]

Genes: ODC2, ODC1, PET9, AAC3, AAC1, AGC1, CTP1, LEU5, RIM2, MRS3, MRS4, DIC1, ORT1, PIC2, MIR1, SFC1, OAC1, AQR1, JEN1, GNP1, YMC1, ATM1